One subsystem of Model Exported from COBRA Toolbox (linnsandvik/Supplementary-data-Master-thesis), a genome-scale metabolic model of Bacillus subtilis subsp. subtilis str. 168: 1742 reactions and 1146 genes (part 2 of 7).

reaction | equation | compartment | EC | gene rule | PMID
Palmitate:CoA ligase (AMP-forming) | C00080 + C00002 + C00010 + C00249 => C00013 + C00020 + C00154 | cytoplasm | - | lcfB [BSU10270] or lcfA [BSU28560] or ydaB [BSU04170] or yhfT [BSU10360] or ldeI [BSU18250] or pksJ [BSU17180] | -
hexadecanoyl-ACP:[acyl-carrier-protein] transferase | C00010 + C05764 <=> C00154 + C00229 | cytoplasm | - | fabD [BSU15900] | -
acetyl-CoA:[acyl-carrier-protein] S-acetyltransferase | C00024 + C00229 <=> C00010 + C03939 | cytoplasm | - | (fabHA [BSU11330] and fabF [BSU11340]) or (fabHB [BSU10170] and fabF [BSU11340]) | -
Acyl-[acyl-carrier-protein]:malonyl-[acyl-carrier-protein] | C00080 + C03939 + C01209 => C00011 + C00229 + C05744 | cytoplasm | - | (fabHA [BSU11330] and fabF [BSU11340]) or (fabHB [BSU10170] and fabF [BSU11340]) | -
(3R)-3-Hydroxybutanoyl-[acyl-carrier protein]:NADP+ oxidoreductase | C00006 + C04618 <=> C00080 + C00005 + C05744 | cytoplasm | - | fabG [BSU15910] or efpI [BSU16870] or ytkK [BSU29420] | -
L-Arginine carboxy-lyase | C00080 + C00062 => C00011 + C00179 | cytoplasm | - | speA [BSU14630] or yaaO [BSU00270] | -
Agmatine amidinohydrolase | C00001 + C00179 <=> C00086 + C00134 | cytoplasm | - | speB [BSU37490] | -
T00246 | C00134 [extracellular] <=> C00134 [cytoplasm] | several | - | - | -
L-Arginine amidinohydrolase | C00001 + C00062 <=> C00086 + C00077 | cytoplasm | - | argI [BSU40320] | -
L-Ornithine:2-oxo-acid aminotransferase | C00026 + C00077 <=> C00025 + C01165 | cytoplasm | - | rocD [BSU40340] | -
L-glutamate 5-semialdehyde dehydratase (spontaneous) | C01165 => C00001 + C00080 + C03912 | cytoplasm | - | - | -
UDPglucose pyrophosphohydrolase | C00001 + C00029 => C00105 + C00103 | cytoplasm | - | yunD [BSU32370] | -
ATP:alpha-D-glucose-1-phosphate adenyltransferase | C00002 + C00103 => C00013 + C00498 | cytoplasm | - | glgD [BSU30960] and glgC [BSU30970] | -
CDP-diacylglycerol synthetase (n-C16:0) | C00063 + cpd15524 <=> C00013 + cpd15419 | cytoplasm | 2.7.7.41 | cdsA [BSU16540] | -
Phosphatidylserine syntase (n-C16:0) | C00065 + cpd15419 => C00080 + C00055 + cpd15555 | cytoplasm | 2.7.8.8 | pssA [BSU02270] | -
isohexadecanoyl-lipoteichoic acid synthesis (n=24), linked, unsubstituted | 24 C00513 + cpd15736 <=> 24 C00055 + cpd15754 | cytoplasm | 2.7.8.12 | tagF [BSU35720] | -
isohexadecanoyl-lipoteichoic acid synthesis (n=24), linked, glucose substituted | 24 C00029 + cpd15754 <=> 24 C00015 + cpd15763 | cytoplasm | 2.4.1.52 | tagE [BSU35730] | -
UDP-N-acetylglucosamine-N-acetylmuramyl-(pentapeptide)pyrophosphoryl-undecaprenol N-acetylglucosamine transferase | C00043 + C05897 <=> C00015 + C05898 | cytoplasm | - | murG [BSU15220] | -
UDP-N-acetyl-D-mannosamine:N-acetyl-beta-D- | C01170 + C01289 <=> C00015 + C04881 | cytoplasm | - | tagA [BSU35750] | -
teichuronic acid (n=45), unlinked, GalNAc-GlcA repeated | 45 C00167 + 45 C00203 <=> 45 C00080 + 45 C00015 + 45 C00105 + cpd15634 | cytoplasm | - | tuaH [BSU35540] and tuaG [BSU35550] and tuaF [BSU35560] and tuaE [BSU35570] and tuaC [BSU35590] and tuaB [BSU35600] and tuaAn [BSU35610] | -
2-Oxoglutarate:Thiamin diphosphate 2-oxidoreductase(decarboxylating | C00080 + C00068 + C00026 => C00011 + C05381 | cytoplasm | - | odhA [BSU19370] | -
3-Carboxy-1-hydroxypropyl-ThPP:lipoamde | C05381 + C15972 <=> C00068 + C16254 | cytoplasm | - | odhA [BSU19370] | -
succinyl-CoA:enzyme N6-(dihydrolipoyl)lysine S-succinyltransferase | C00091 + C15973 <=> C00010 + C16254 | cytoplasm | - | odhB [BSU19360] | -
Acetoacetate:CoA ligase (AMP-forming) | C00080 + C00002 + C00010 + C00164 => C00013 + C00020 + C00332 | cytoplasm | - | ldeI [BSU18250] | -
CDP-diacylglycerol synthetase (n-C18:0) | C00063 + cpd15526 <=> C00013 + cpd15421 | cytoplasm | 2.7.7.41 | cdsA [BSU16540] | -
Phosphatidylserine syntase (n-C18:0) | C00065 + cpd15421 => C00080 + C00055 + cpd15557 | cytoplasm | 2.7.8.8 | pssA [BSU02270] | -
Phosphoenolpyruvate:UDP-N-acetyl-D-glucosamine | C00074 + C00043 <=> C00009 + C00080 + C04631 | cytoplasm | - | murAA [BSU36760] or murAB [BSU37100] | -
L-Arogenate hydro-lyase (decarboxylating) | C00080 + C00826 => C00001 + C00011 + C00079 | cytoplasm | - | - | -
Acetamide amidohydrolase | C00001 + C06244 => C00014 + C00033 | cytoplasm | - | mtnU [BSU13570] | -
N2-Acetyl-L-ornithine amidohydrolase | C00001 + C00437 <=> C00033 + C00077 | cytoplasm | - | yodQ [BSU19710] or thiQ [BSU15350] or sndC [BSU10070] | -
Acetaldehyde:NAD+ oxidoreductase | C00001 + C00003 + C00084 <=> 2 C00080 + C00004 + C00033 | cytoplasm | - | vdhT [BSU07350] or ywdH [BSU37960] or dhaS [BSU19310] or aldY [BSU38830] or aldX [BSU39860] | -
Butanoyl-CoA:acetate CoA-transferase | C00033 + C00136 <=> C00024 + C00246 | cytoplasm | - | yodR [BSU19720] and yodS [BSU19730] | -
Citrate oxaloacetate-lyase ((pro-3S)-CH2COO- -> acetyl-CoA) | C00001 + C00024 + C00036 => C00080 + C00010 + C00158 | cytoplasm | - | citZ [BSU29140] or citA [BSU09440] | -
citrate hydro-lyase | C00158 <=> C00001 + C00417 | cytoplasm | - | citB [BSU18000] | -
L-Aspartic acid:oxygen oxidoreductase (deaminating) | C00001 + C00007 + C00049 => C00014 + C00027 + C00036 | cytoplasm | - | nadB [BSU27870] | -
Glutathione:hydrogen-peroxide oxidoreductase | C00027 + 2 C00051 => 2 C00001 + C00127 | cytoplasm | - | bsaA [BSU21900] | -
arsenate reductase | 2 C00080 + 2 C00051 + cpd01048 <=> C00001 + C00127 + C06697 | cytoplasm | - | spxA [BSU11500] or mgsR [BSU24770] or arsC [BSU25780] or yusI [BSU32810] | -
arsenite transporter via uniport | C06697 [cytoplasm] <=> C06697 [extracellular] | several | - | arsB [BSU25790] or ywrK [BSU36030] or arsF [BSU05340] | -
GTP 7,8-8,9-dihydrolase (pyrophosphate-forming) | 3 C00001 + C00044 => C00013 + C00080 + C00058 + C01304 | cytoplasm | - | ribBA [BSU23260] | -
2,5-Diamino-6-hydroxy-4-(5-phosphoribosylamino)-pyrimidine | C00001 + C00080 + C01304 => C00014 + C01268 | cytoplasm | - | ribD [BSU23280] | -
5-amino-6-(5-phosphoribitylamino)uracil:NADP+ 1'-oxidoreductase | C00006 + C04454 <=> C00080 + C00005 + C01268 | cytoplasm | - | ribD [BSU23280] | -
(S)-Lactate:NAD+ oxidoreductase | C00003 + C00186 <=> C00080 + C00022 + C00004 | cytoplasm | - | lctE [BSU03050] | -
L-1-Pyrroline-5-carboxylate:NAD+ oxidoreductase | 2 C00001 + C00003 + C03912 <=> C00080 + C00025 + C00004 | cytoplasm | - | putC [BSU03210] or rocA [BSU37780] | -
Ethanol:NAD+ oxidoreductase | C00003 + C00469 <=> C00080 + C00004 + C00084 | cytoplasm | - | yogA [BSU18430] or adhB [BSU26970] or yhfP [BSU10320] or adhA [BSU27010] | -
(S)-Lactate acetaldehyde-lyase | C00186 <=> C00058 + C00084 | cytoplasm | - | - | -
2-Deoxy-D-ribose-5-phosphate acetaldehyde-lyase | C00673 <=> C00084 + C00118 | cytoplasm | - | deoC [BSU39420] | -
D-Tagatose 1,6-bisphosphate triosephosphate lyase | C03785 <=> C00111 + C00118 | cytoplasm | - | - | -
1,6-Diphosphofructose aldolase | C05378 <=> C00111 + C00118 | cytoplasm | - | fbaA [BSU37120] | -
Sedoheptulose-7-phosphate:D-glyceraldehyde-3-phosphate | C00118 + C05382 <=> C00117 + C00231 | cytoplasm | - | tktA [BSU17890] | -
ATP:D-ribose-5-phosphate pyrophosphotransferase | C00002 + C00117 => C00020 + C00119 | cytoplasm | - | prs [BSU00510] | -
1-(5-Phospho-D-ribosyl)-ATP:pyrophosphate phosphoribosyl-transferase | C00002 + C00119 => C00013 + C02739 | cytoplasm | - | hisG [BSU34920] and hisZ [BSU34930] | -
Phosphoribosyl-ATP pyrophosphohydrolase | C00001 + C02739 => C00013 + C02741 | cytoplasm | - | hisIE [BSU34860] | -
1-(5-phospho-D-ribosyl)-AMP 1,6-hydrolase | C00001 + C02741 <=> C04896 | cytoplasm | - | hisIE [BSU34860] | -
N-(5'-Phospho-D-ribosylformimino)-5-amino-1- | C04896 <=> C04916 | cytoplasm | - | hisA [BSU34880] | -
Imidazole-glycerol-3-phosphate synthase | C00064 + C04916 => C00080 + C00025 + C04666 + C04677 | cytoplasm | - | hisF [BSU34870] and hisH [BSU34890] | -
1-(5'-Phosphoribosyl)-5-amino-4-(N-succinocarboxamide)-imidazole | C04823 <=> C00122 + C04677 | cytoplasm | - | purB [BSU06440] | -
10-Formyltetrahydrofolate:5'-phosphoribosyl-5-amino-4- | C00234 + C04677 <=> C00101 + C04734 | cytoplasm | - | purH [BSU06520] | -
IMP 1,2-hydrolase (decyclizing) | C00001 + C00130 <=> C04734 | cytoplasm | - | purH [BSU06520] | -
5,6,7,8-Tetrahydrofolate:NADP+ oxidoreductase | C00006 + C00101 <=> C00080 + C00005 + C00415 | cytoplasm | - | dfrA [BSU21810] | -
Dihydrofolate:NADP+ oxidoreductase | C00006 + C00415 <=> C00080 + C00005 + C00504 | cytoplasm | - | dfrA [BSU21810] | -
FOLt | C00080 [extracellular] + C00504 [extracellular] <=> C00080 [cytoplasm] + C00504 [cytoplasm] | several | - | - | -
salicylate,NADH:oxygen oxidoreductase (1-hydroxylating, | 2 C00080 + C00007 + C00004 + C00805 => C00001 + C00011 + C00003 + C00090 | cytoplasm | - | flvM [BSU07230] | -
GTP 7,8-8,9-dihydrolase | C00001 + C00044 => C05922 | cytoplasm | - | folEA [BSU22780] or folEB [BSU03340] | -
Formamidopyrimidine nucleoside triphosphate 7,8-8,9-dihydrolase | C00001 + C05922 => C00058 + C05923 | cytoplasm | - | folEA [BSU22780] or folEB [BSU03340] | -
GTP 7,8-8,9-dihydrolase | C05923 => C06148 | cytoplasm | - | folEA [BSU22780] or folEB [BSU03340] | -
2-Amino-4-hydroxy-6-(erythro-1,2,3-trihydroxypropyl) | C06148 => C00001 + C04895 | cytoplasm | - | folEA [BSU22780] or folEB [BSU03340] | -
2-Amino-4-hydroxy-6-(erythro-1,2,3-trihydroxypropyl) | C04895 <=> C00536 + C03684 | cytoplasm | - | queD [BSU13730] | -
dGTP triphosphohydrolase | C00001 + C00286 <=> C00080 + C00330 + C00536 | cytoplasm | - | ywfO [BSU37600] or ydhJ [BSU05780] | -
ATP:deoxyguanosine 5'-phosphotransferase | C00002 + C00330 => C00008 + C00362 | cytoplasm | - | dck [BSU00140] or dgk [BSU00150] | -
2'-Deoxyguanosine 5'-monophosphate phosphohydrolase | C00001 + C00362 => C00009 + C00080 + C00330 | cytoplasm | - | yfkN [BSU07840] or pynN [BSU07330] | -
Deoxyguanosine:orthophosphate ribosyltransferase | C00009 + C00080 + C00330 <=> C00242 + C00672 | cytoplasm | - | pupG [BSU23490] or deoD [BSU19630] | -
Thymidine:orthophosphate deoxyribosyltransferase | C00009 + C00080 + C00214 <=> C00672 + C00178 | cytoplasm | - | - | -
deoxyuridine:orthophosphate 2-deoxy-D-ribosyltransferase | C00009 + C00080 + C00526 <=> C00106 + C00672 | cytoplasm | - | pupG [BSU23490] or deoD [BSU19630] | -
Deoxyadenosine:orthophosphate ribosyltransferase | C00009 + C00080 + C00559 <=> C00147 + C00672 | cytoplasm | - | pupG [BSU23490] or deoD [BSU19630] | -
Deoxyinosine:orthophosphate ribosyltransferase | C00009 + C00080 + C05512 <=> C00262 + C00672 | cytoplasm | - | pupG [BSU23490] or deoD [BSU19630] | -
2-Deoxy-D-ribose 1-phosphate 1,5-phosphomutase | C00672 <=> C00673 | cytoplasm | - | deoB [BSU23500] | -
Xanthine:NAD+ oxidoreductase | C00001 + C00003 + C00262 <=> C00080 + C00004 + C00385 | cytoplasm | - | pucE [BSU32470] and pucD [BSU32480] and pucC [BSU32490] and pucA [BSU32510] and pucB [BSU32500] | -
hydrogen-sulfide:NADP+ oxidoreductase | 4 C00080 + 3 C00005 + C11481 => 3 C00001 + 3 C00006 + C00283 | cytoplasm | - | cysI [BSU33430] and cysJ [BSU33440] | -
L-Asparagine amidohydrolase | C00001 + C00152 => C00014 + C00049 | cytoplasm | - | ansA [BSU23580] or ansZ [BSU02690] | -
L-aspartate oxidase | C00007 + C00049 => C00080 + C00027 + C05840 | cytoplasm | - | nadB [BSU27870] | -
Urate:oxygen oxidoreductase | C00001 + C00007 + C00366 <=> C00027 + C11821 | cytoplasm | - | pucL [BSU32450] | -
rxn04132 | C00001 + C11821 => C00011 + C02348 | cytoplasm | - | - | -
rxn04133 | C00001 + C11821 => C00011 + C02350 | cytoplasm | - | - | -
(S)(+)-Allantoin amidohydrolase | C00001 + C02350 <=> C00080 + C00499 | cytoplasm | - | pucH [BSU32410] | -
allantoate amidinohydrolase (decarboxylating) | C00001 + 2 C00080 + C00499 => C00011 + C00014 + C02091 | cytoplasm | - | pucF [BSU32530] | -
Chorismate pyruvate-lyase (amino-accepting) | C00014 + C00251 => C00001 + C00080 + C00022 + C00108 | cytoplasm | - | trpE [BSU22680] and pabA [BSU00750] | -
N-(5-Phospho-D-ribosyl)anthranilate:pyrophosphate | C00119 + C00108 => C00013 + C04302 | cytoplasm | - | trpD [BSU22670] | -
N-(5-Phospho-beta-D-ribosyl)anthranilate ketol-isomerase | C04302 <=> C01302 | cytoplasm | - | trpF [BSU22650] | -
1-(2-Carboxyphenylamino)-1-deoxy-D-ribulose-5-phosphate | C00080 + C01302 => C00001 + C00011 + C03506 | cytoplasm | - | trpC [BSU22660] | -
glutathione hydralase (periplasmic) | C00001 + C00051 <=> C00025 + C01419 | cytoplasm | - | ggt [BSU18410] or yqjE [BSU23910] or pepT [BSU38920] | -
membrane alanyl aminopeptidase | C00001 + C01419 <=> C00037 + C00097 | cytoplasm | - | pepA [BSU32050] | -
5,10-Methylenetetrahydrofolate:glycine hydroxymethyltransferase | C00001 + C00037 + C00143 <=> C00065 + C00101 | cytoplasm | - | glyA [BSU36900] | -
L-serine ammonia-lyase | C00065 => C00014 + C00022 | cytoplasm | - | sdaAB [BSU15850] and sdaAA [BSU15860] | -
L-leucine:NAD+ oxidoreductase(deaminating) | C00001 + C00003 + C00123 <=> C00080 + C00014 + C00004 + C00233 | cytoplasm | - | bcd [BSU24080] | -
rxn07432 | C00080 + C00068 + C00233 => C00011 + C15974 | cytoplasm | - | bkdAB [BSU24040] and bkdAA [BSU24050] | -
rxn07433 | C15972 + C15974 <=> C00068 + C15975 | cytoplasm | - | bkdAB [BSU24040] and bkdAA [BSU24050] | -
(S)-2-Aceto-2-hydroxybutanoate pyruvate-lyase (carboxylating) | C05125 + C00109 <=> C00068 + C06006 | cytoplasm | - | ilvH [BSU28300] and ilvB [BSU28310] | -
rxn07430 | C00080 + C00068 + C00141 => C00011 + C15976 | cytoplasm | - | bkdAB [BSU24040] and bkdAA [BSU24050] | -
rxn07431 | C15972 + C15976 <=> C00068 + C15977 | cytoplasm | - | bkdAB [BSU24040] and bkdAA [BSU24050] | -
2-methylpropanoyl-CoA:enzyme N6-(dihydrolipoyl)lysine | C00630 + C15973 <=> C00010 + C15977 | cytoplasm | - | bkdB [BSU24030] | -
malonyl-ACP:[acyl-carrier-protein] transferase | C00229 + C00083 <=> C00010 + C01209 | cytoplasm | - | fabD [BSU15900] | -
(S)-2-methylbutanoyl-CoA:enzyme N6-(dihydrolipoyl)lysine | C15973 + C15980 <=> C00010 + C15979 | cytoplasm | - | bkdB [BSU24030] | -
6-Carboxyhyxanoate:CoA ligase (AMP-forming) | C00080 + C00002 + C00010 + C02656 => C00013 + C00020 + C01063 | cytoplasm | - | bioW [BSU30240] | -
6-Carboxyhexanoyl-CoA:L-alanine C-carboxyhexanoyltransferase | C00080 + C00041 + C01063 => C00011 + C00010 + C01092 | cytoplasm | - | bioFC [BSU30220] | -
S-Adenosyl-L-methionine:8-amino-7-oxononanoate aminotransferase | C00019 + C01092 <=> C01037 + C04425 | cytoplasm | - | bioK [BSU30230] | -
Octanoyl-CoA:acetyl-CoA C-acyltransferase | C00024 + C01944 <=> C00010 + C05265 | cytoplasm | - | fadA [BSU32830] or yhfS [BSU10350] or mmgA [BSU24170] | -
(S)-Hydroxydecanoyl-CoA:NAD+ oxidoreductase | C00003 + C05264 <=> C00080 + C00004 + C05265 | cytoplasm | - | fadN [BSU32840] | -
D-Glucitol:NAD+ 2-oxidoreductase | C00003 + C00794 <=> C00080 + C00004 + C00095 | cytoplasm | - | gutB [BSU06150] | -
alpha-D-Glucose aldose-ketose-isomerase | C00267 <=> C00095 | cytoplasm | - | xylA [BSU17600] | -
Raffinose fructohydrolase | C00001 + C00492 <=> C00095 + C05402 | cytoplasm | - | sacA [BSU38040] | -
Sucrose 6-phosphate fructohydrolase | C00001 + C16688 <=> C00095 + C00668 | cytoplasm | - | sacA [BSU38040] | -
alpha,alpha-Trehalose-6-phosphate phosphoglucohydrolase | C00001 + C00689 <=> C00267 + C00668 | cytoplasm | - | treA [BSU07810] | -
Maltose-6'-phosphate 6-phosphoglucohydrolase | C00001 + C02995 <=> C00267 + C00668 | cytoplasm | - | malA [BSU08180] | -
6-Phospho-beta-D-glucosyl-(1,4)-D-gluxose glucohydrolase | C00001 + C04534 <=> C00267 + C00668 | cytoplasm | - | licH [BSU38560] or bglA [BSU40110] | -
alpha-D-Glucose 1-phosphate 1,6-phosphomutase | C00103 <=> C00668 | cytoplasm | - | glmM [BSU01770] | -
alpha-D-Glucose 6-phosphate ketol-isomerase | C00668 <=> C01172 | cytoplasm | - | pgi [BSU31350] | -
beta-D-Glucose 1-phosphate 1,6-phosphomutase | C00663 <=> C01172 | cytoplasm | - | mdxM [BSU34550] | -
beta-D-Glucose-6-phosphate:NADP+ 1-oxoreductase | C00006 + C01172 <=> C00080 + C00005 + C01236 | cytoplasm | - | zwf [BSU23850] | -
6-Phospho-D-glucono-1,5-lactone lactonohydrolase | C00001 + C01236 <=> C00080 + C00345 | cytoplasm | - | pgl [BSU13010] | -
6-Phospho-D-gluconate:NADP+ 2-oxidoreductase (decarboxylating) | C00006 + C00345 => C00011 + C00005 + C00199 | cytoplasm | - | gndA [BSU23860] or gntZ [BSU40080] or yqeC [BSU25730] | -
D-Ribose-5-phosphate ketol-isomerase | C00117 <=> C00199 | cytoplasm | - | rpiB [BSU36920] | -
D-Ribulose-5-phosphate 3-epimerase | C00199 <=> C00231 | cytoplasm | - | rpe [BSU15790] | -
L-ribulose-5-phosphate 4-epimerase | C01101 <=> C00231 | cytoplasm | - | araD [BSU28780] | -
3,4-Dihydroxy-2-butanone 4-phosphate synthase | C00199 => C00080 + C00058 + C15556 | cytoplasm | - | ribBA [BSU23260] | -
6,7-Dimethyl-8-(1-D-ribityl)lumazine:6,7-dimethyl-8-(1-D-ribityl) | C04732 + C15556 <=> 2 C00001 + C00009 + C00080 + C04332 | cytoplasm | - | ribH [BSU23250] | -
6,7-Dimethyl-8-(1-D-ribityl)lumazine:6,7-dimethyl-8-(1-D-ribityl) | 2 C04332 => C00255 + C04732 | cytoplasm | - | ribE [BSU23270] or ypzK [BSU23240] | -
ATP:riboflavin 5'-phosphotransferase | C00255 + C00002 => C00008 + C00061 | cytoplasm | - | ribC [BSU16670] or ribR [BSU29300] | -
ATP:FMN adenylyltransferase | C00002 + C00061 => C00013 + C00016 | cytoplasm | - | ribC [BSU16670] | -
Succinate:(acceptor) oxidoreductase | C00016 + C00042 <=> C00122 + C01352 | cytoplasm | - | sdhB [BSU28430] and sdhA [BSU28440] and sdhC [BSU28450] | -
L-proline:(acceptor) oxidoreductase | C00016 + C00148 <=> C01352 + C03912 | cytoplasm | - | putM [BSU32850] | -
2-Methylbutanoyl-CoA:(acceptor) oxidoreductase | C00016 + C15980 <=> C01352 + C03345 | cytoplasm | - | - | -
(2S,3S)-3-Hydroxy-2-methylbutanoyl-CoA hydro-liase | C04405 <=> C00001 + C03345 | cytoplasm | - | fadB [BSU28540] or pksH [BSU17160] or yhaR [BSU09880] | -
N-Formyl-L-glutamate amidohydrolase | C00001 + C01045 <=> C00025 + C00058 | cytoplasm | - | defB [BSU14560] or defA [BSU15720] | -
N-Formyl-L-aspartate amidohydrolase | C00001 + C01044 <=> C00049 + C00058 | cytoplasm | - | defB [BSU14560] or defA [BSU15720] | -
N-Formyl-L-methionine amidohydrolase | C00001 + C03145 <=> C00073 + C00058 | cytoplasm | - | defA [BSU15720] or defB [BSU14560] | -
Formate:tetrahydrofolate ligase (ADP-forming) | C00002 + C00058 + C00101 => C00009 + C00008 + C00234 | cytoplasm | - | folD [BSU24310] | -
10-Formyltetrahydrofolate amidohydrolase | C00001 + C00234 => C00080 + C00058 + C00101 | cytoplasm | - | purU [BSU13110] | -
glycinamide ribonucleotide transformylase | C00002 + C00058 + C03838 => C00009 + C00080 + C00008 + C04376 | cytoplasm | - | purT [BSU02230] | -
10-Formyltetrahydrofolate:5'-phosphoribosylglycinamide | C00234 + C03838 <=> C00080 + C00101 + C04376 | cytoplasm | - | purN [BSU06510] | -
5'-Phosphoribosylformylglycinamide:L-glutamine amido-ligase | C00001 + C00064 + C00002 + C04376 => C00009 + C00080 + C00025 + C00008 + C04640 | cytoplasm | - | purS [BSU06460] and purQ [BSU06470] and purL [BSU06480] | -
2-(Formamido)-N1-(5-phosphoribosyl)acetamidine cyclo-ligase | C00002 + C04640 => C00009 + C00080 + C00008 + C03373 | cytoplasm | - | purM [BSU06500] | -
NCAIR synthetase and NCAIR mutase | C00002 + C00288 + C03373 => C00009 + C00080 + C00008 + C04751 | cytoplasm | - | purE [BSU06420] and purK [BSU06430] | -
1-(5-Phosphoribosyl)-5-amino-4-carboxyimidazole:L-aspartate ligase | C00002 + C00049 + C04751 => C00009 + 2 C00080 + C00008 + C04823 | cytoplasm | - | purC [BSU06450] | -
Orotidine-5'-phosphate carboxy-lyase | C00080 + C01103 => C00011 + C00105 | cytoplasm | - | pyrF [BSU15550] | -
Uridine 5'-monophosphate phosphohydrolase | C00001 + C00105 => C00009 + C00080 + C00299 | cytoplasm | - | yfkN [BSU07840] or pynN [BSU07330] | -
Glycerol:NAD+ oxidoreductase | C00003 + C00116 <=> C00080 + C00004 + C00577 | cytoplasm | - | yogA [BSU18430] or adhB [BSU26970] or yhfP [BSU10320] or adhA [BSU27010] | -
D-Glyceraldehyde:NAD+ oxidoreductase | C00001 + C00003 + C00577 <=> 2 C00080 + C00004 + C00258 | cytoplasm | - | vdhT [BSU07350] or ywdH [BSU37960] or dhaS [BSU19310] or aldY [BSU38830] or aldX [BSU39860] | -
D-Glycerate:NADP+ 2-oxidoreductase | C00003 + C00258 <=> C00080 + C00004 + C00168 | cytoplasm | - | yoaD [BSU18560] | -
IMP:NAD+ oxidoreductase | C00001 + C00003 + C00130 <=> C00080 + C00004 + C00655 | cytoplasm | - | guaB [BSU00090] | -
NADH:guanosine-5'-phosphate oxidoreductase(deaminating) | 2 C00080 + C00005 + C00144 => C00014 + C00006 + C00130 | cytoplasm | - | guaC [BSU32130] | -
IMP:L-aspartate ligase (GDP-forming) | C00044 + C00049 + C00130 => C00009 + 2 C00080 + C00035 + C03794 | cytoplasm | - | purA [BSU40420] | -
ATP:nucleoside-diphosphate phosphatransferase | C00002 + C00035 => C00008 + C00044 | cytoplasm | - | ndk [BSU22730] | -
ATP:GTP 3'-pyrophosphotransferase | C00002 + C00044 => C00020 + C04494 | cytoplasm | - | relP [BSU11600] or rsh [BSU27600] | -
GTP:cytidine 5'-phosphotransferase | C00044 + C00475 => C00035 + C00055 | cytoplasm | - | udk [BSU27330] | -
Ribonucleotide reductase: GDP | C00035 + C00342 => C00001 + C00361 + C00343 | cytoplasm | - | (nrdE [BSU17380] and nrdF [BSU17390] and nrdI [BSU17370]) or (nrdE [BSU17380] and nrdF [BSU17390] and nrdFB [BSU20040] and nrdEB [BSU20060] and nrdI [BSU17370]) | -
UTP:ammonia ligase(ADP-forming) | C00001 + C00064 + C00002 + C00075 => C00009 + 2 C00080 + C00025 + C00008 + C00063 | cytoplasm | - | pyrG [BSU37150] | -
mRNA synthesis | 0.7706 C00002 + 0.6331 C00075 + 0.9496 C00044 + 0.5853 C00063 => 2.9386 C00013 + cpd11462 | cytoplasm | - | rpoA [BSU01430] and rpoB [BSU01070] and rpoC [BSU01080] and sigA [BSU25200] and cca [BSU22450] and trmL [BSU08930] and rnc [BSU15930] and rnpA [BSU41050] and trmD [BSU16030] and mnmA [BSU27500] and walR [BSU40410] and walK [BSU40400] and asiMA [BSU09510] and nusA [BSU16600] and rpoZ [BSU15690] | -
Heme O synthase | C00001 + C00032 + C00448 <=> C00013 + C15672 | cytoplasm | 2.5.1.- | ctaO [BSU12080] or ctaB [BSU14880] | -
Heme A synthase | C00007 + C15672 <=> C00001 + C15670 | cytoplasm | - | ctaA [BSU14870] | -
Carbon-dioxide:L-glutamine amido-ligase (ADP-forming, | C00001 + C00064 + 2 C00002 + C00288 => C00009 + C00080 + C00025 + 2 C00008 + C00169 | cytoplasm | - | (carA [BSU11230] and carB [BSU11240]) or (pyrAA [BSU15510] and pyrAB [BSU15520]) | -
Carbamoyl-phosphate:L-aspartate carbamoyltransferase | C00049 + C00169 => C00009 + 2 C00080 + C00438 | cytoplasm | - | pyrB [BSU15490] | -
L-Histidinal:NAD+ oxidoreductase | C00001 + C00003 + C01929 <=> 2 C00080 + C00004 + C00135 | cytoplasm | - | hisD [BSU34910] | -
Butanoyl-CoA:(acceptor) 2,3-oxidoreductase | C00080 + C00004 + C00877 => C00003 + C00136 | cytoplasm | - | acdA [BSU37170] or fadE [BSU32820] or ydbM [BSU04520] | -
2-Methylpropanoyl-CoA CoA-carbonylmutase | C00630 <=> C00136 | cytoplasm | - | - | -
ATP:NAD+ 2'-phosphotransferase | C00002 + C00003 => C00008 + C00006 | cytoplasm | - | ppnKA [BSU11610] or ppnKB [BSU29540] | -
(S)-Malate:NADP+ oxidoreductase(oxaloacetate-decarboxylating) | C00006 + C00149 => C00011 + C00022 + C00005 | cytoplasm | - | maeB [BSU29220] | -
5,10-methylenetetrahydrofolate:NADP+ oxidoreductase | C00006 + C00143 <=> C00005 + C00445 | cytoplasm | - | folD [BSU24310] | -
5,10-Methenyltetrahydrofolate 5-hydrolase(decyclizing) | C00001 + C00445 <=> C00080 + C00234 | cytoplasm | - | folD [BSU24310] | -
10-Formyltetrahydrofolate:L-glutamate ligase (ADP-forming) | C00025 + C00002 + C00234 => C00009 + C00080 + C00008 + C05928 | cytoplasm | - | folC [BSU28080] | -
myo-Inositol:NAD+ 2-oxidoreductase | C00003 + C00137 <=> C00080 + C00004 + C00691 | cytoplasm | - | iolG [BSU39700] or iolX [BSU10850] or yrbE [BSU27770] | -
2,4,6/3,5-Pentahydroxycyclohexanone hydro-lyase | C00691 => C00001 + C04287 | cytoplasm | - | iolE [BSU39720] | -
rxn03931 | C00001 + C04287 => C00080 + C06892 | cytoplasm | 3.7.1.- | iolD [BSU39730] | -
ATP:5-dehydro-2-deoxy-D-gluconate 6-phosphotransferase | C00002 + C06892 => C00008 + C06893 | cytoplasm | - | iolC [BSU39740] and iolB [BSU39750] | -
5-Dehydro-2-deoxy-D-glyconate-6-phosphate | C06893 <=> C00222 + C00111 | cytoplasm | - | iolJ [BSU39670] | -
L-Rhamnulose-1-phosphate lactaldehyde-lyase | C01131 <=> C00111 + C00424 | cytoplasm | - | rhaE [BSU31220] | -
D-Fructose 1-phosphate D-glyceraldehyde-3-phosphate-lyase | C01094 <=> C00111 + C00577 | cytoplasm | - | fbaA [BSU37120] | -
quinolinate synthase | C05840 + C00111 => 2 C00001 + C00009 + C00080 + C03722 | cytoplasm | - | nadA [BSU27850] | -
L-aspartate:L-glutamine amido-ligase (AMP-forming) | C00001 + C00064 + C00002 + C00049 => C00013 + C00025 + C00020 + C00152 | cytoplasm | - | asnO [BSU10790] or asnB [BSU30540] or asnH [BSU39920] | -
L-Asparagine:tRNA(Asn) ligase (AMP-forming) | C00002 + C00152 + C01637 => C00013 + C00020 + C03402 | cytoplasm | - | asnS [BSU22360] | -
isoheptadecanoyl-phosphatidate cytidylyltransferase | C00063 + cpd15677 <=> C00013 + cpd15683 | cytoplasm | 2.7.7.41 | cdsA [BSU16540] | -
isoheptadecanoyl-CDPdiacylglycerol-serine O-phosphatidyltransferase | C00065 + cpd15683 => C00080 + C00055 + cpd15689 | cytoplasm | 2.7.8.8 | pssA [BSU02270] | -
5-methyltetrahydrofolate:NADP+ oxidoreductase | C00006 + C00440 <=> C00080 + C00005 + C00143 | cytoplasm | - | samT [BSU11010] | -
5,10-Methylenetetrahydrofolate:3-methyl-2-oxobutanoate | C00001 + C00143 + C00141 <=> C00101 + C00966 | cytoplasm | - | panB [BSU22430] | -
(R)-Pantoate:NADP+ 2-oxidoreductase | C00006 + C00522 <=> C00080 + C00005 + C00966 | cytoplasm | - | panE [BSU15110] or panE [BSU14440] | -
L-Proline:NAD+ 5-oxidoreductase | C00003 + C00148 <=> C00080 + C00004 + C03912 | cytoplasm | - | proCC [BSU12910] or proH [BSU18480] or proI [BSU23800] or putB [BSU03200] | -
L-Proline:NADP+ 5-oxidoreductase | C00006 + C00148 <=> C00080 + C00005 + C03912 | cytoplasm | - | proCC [BSU12910] or proH [BSU18480] or proI [BSU23800] | -
glycolaldehyde:NAD+ oxidoreductase | C00001 + C00003 + C00266 <=> 2 C00080 + C00004 + C00160 | cytoplasm | - | aldY [BSU38830] or aldX [BSU39860] or dhaS [BSU19310] or vdhT [BSU07350] or ywdH [BSU37960] | -
(S)-2-Hydroxy-acid:oxygen 2-oxidoreductase | C00007 + C00160 => C00027 + C00048 | cytoplasm | - | glcD [BSU28680] and glcF [BSU28690] | -
Chloroacetic acid halidohydrolase | C00001 + C06755 <=> C00080 + C00160 + C00698 | cytoplasm | - | ysaA [BSU28940] | -
Glycolate transport via proton symport | C00080 [extracellular] + C00160 [extracellular] <=> C00080 [cytoplasm] + C00160 [cytoplasm] | several | - | lutP [BSU34190] or lctP [BSU03060] | -
ATP:acetate phosphotransferase | C00080 + C00002 + C00163 => C00008 + C02876 | cytoplasm | - | ackA [BSU29470] | -
(R)-3-Hydroxybutanoate:NAD+ oxidoreductase | C00003 + C01089 <=> C00080 + C00004 + C00164 | cytoplasm | - | yxjF [BSU38970] | -
(S)-3-Hydroxy-3-methylglutaryl-CoA acetoacetate-lyase | C00356 <=> C00024 + C00164 | cytoplasm | - | ldeG [BSU18230] | -
acetoacetate transport via proton symport | C00080 [extracellular] + C00164 [extracellular] <=> C00080 [cytoplasm] + C00164 [cytoplasm] | several | - | - | -
Prephenate hydro-lyase (decarboxylating) | C00080 + C00254 => C00001 + C00011 + C00166 | cytoplasm | - | pheA [BSU27900] | -
L-O-Phosphoserine phosphohydrolase | C00001 + C01005 => C00009 + C00080 + C00065 | cytoplasm | - | rsbX [BSU04740] | -
L-Valine:NAD+ oxidoreductase(deaminating) | C00001 + C00003 + C00183 <=> C00080 + C00014 + C00004 + C00141 | cytoplasm | - | bcd [BSU24080] | -
3-Carboxy-3-hydroxy-4-methylpentanoate 3-methyl-2-oxobutanoate-lyase | C00001 + C00024 + C00141 => C00080 + C00010 + C02504 | cytoplasm | - | leuA [BSU28280] | -
Lauroyl-CoA:acetyl-CoA C-acyltransferase | C00024 + C01832 <=> C00010 + C05261 | cytoplasm | - | fadA [BSU32830] or yhfS [BSU10350] or mmgA [BSU24170] | -
(S)-3-Hydroxytetradecanoyl-CoA:NAD+ oxidoreductase | C00003 + C05260 <=> C00080 + C00004 + C05261 | cytoplasm | - | fadN [BSU32840] | -
(S)-lactaldehyde:NAD+ oxidoreductase | C00001 + C00003 + C00424 <=> 2 C00080 + C00004 + C00186 | cytoplasm | - | rhaE [BSU31220] | -
L-Threonine:NAD+ oxidoreductase | C00003 + C00188 <=> C00080 + C00004 + C03508 | cytoplasm | - | tdh [BSU16990] | -
ATP:2,3-dihydroxybenzoate adenylyltransferase | C00080 + C00002 + C00196 => C00013 + C04030 | cytoplasm | - | dhbE [BSU31980] | -
anteisoheptadecanoyl-phosphatidate cytidylyltransferase | C00063 + cpd15678 <=> C00013 + cpd15684 | cytoplasm | 2.7.7.41 | cdsA [BSU16540] | -
anteisoheptadecanoyl-CDPdiacylglycerol-serine O-phosphatidyltransferase | C00065 + cpd15684 => C00080 + C00055 + cpd15690 | cytoplasm | 2.7.8.8 | pssA [BSU02270] | -
2,3-dihydro-2,3-dihydroxybenzoate:NAD+ oxidoreductase | C00003 + C04171 <=> C00080 + C00004 + C00196 | cytoplasm | - | dhbA [BSU32000] | -
3-Phospho-D-glycerate:NAD+ 2-oxidoreductase | C00003 + C00197 <=> C00080 + C00004 + C03232 | cytoplasm | - | serA [BSU23070] | -
3-Phosphoserine:2-oxoglutarate aminotransferase | C00026 + C01005 <=> C00025 + C03232 | cytoplasm | - | serC [BSU10020] | -
L-Glutamate racemase | C00025 <=> C00217 | cytoplasm | - | rcmE [BSU28390] or murI [BSU26810] | -
D-Phenylalanine:2-oxoglutarate aminotransferase | C00026 + C02265 <=> C00217 + C00166 | cytoplasm | - | dat [BSU09670] | -
UDP-N-acetylmuramoyl-L-alanine:D-glutamate ligase(ADP-forming) | C00002 + C00217 + C01212 => C00009 + C00080 + C00008 + C00692 | cytoplasm | - | murD [BSU15200] | -
D-Glucono-1,5-lactone lactonohydrolase | C00001 + C00198 <=> C00080 + C00257 | cytoplasm | - | yvrE [BSU33200] | -
ATP:D-Gluconate 6-phosphotransferase | C00002 + C00257 => C00008 + C00345 | cytoplasm | - | gntK [BSU40060] | -
6-Phospho-D-gluconate transport in/out via proton symport | C00080 [extracellular] + C00345 [extracellular] <=> C00080 [cytoplasm] + C00345 [cytoplasm] | several | - | - | -
beta-D-Glucose:NAD+ 1-oxoreductase | C00003 + C00221 <=> C00080 + C00004 + C00198 | cytoplasm | - | ycdF [BSU02830] or gdh [BSU03930] | -
2-Dehydro-3-deoxy-D-gluconate:NAD+ 5-oxidoreductase | C00003 + C00204 <=> C00080 + C00004 + C04349 | cytoplasm | - | kduD [BSU22140] | -
Maltose:orthophosphate 1-beta-D-glucosyltransferase | C00009 + C00080 + C00208 <=> C00267 + C00663 | cytoplasm | - | mdxK [BSU34570] | -
alpha-D-Glucoside glucohydrolase | C00001 + C05402 <=> C00267 + C00124 | cytoplasm | - | melA [BSU30300] | -
ATP:D-galactose 1-phosphotransferase | C00002 + C00124 => C00008 + C00446 | cytoplasm | - | galK [BSU38200] | -
Raffinose galactohydrolase | C00001 + C00492 <=> C00089 + C00124 | cytoplasm | - | melA [BSU30300] | -
Lactose galactohydrolase | C00001 + C00243 <=> C00267 + C00124 | cytoplasm | - | ganA [BSU34130] or rhgZ [BSU07080] | -
a-galactosidase (stachyose) | C00001 + C01613 <=> C00124 + C00492 | cytoplasm | - | melA [BSU30300] | -
rxn03838 | C00001 + C05404 <=> C00124 + C05402 | cytoplasm | - | melA [BSU30300] | -
D-galactose transport in via proton symport | C00080 [extracellular] + C00124 [extracellular] <=> C00080 [cytoplasm] + C00124 [cytoplasm] | several | - | araE [BSU33960] | -
2-Oxo-4-methyl-3-carboxypentanoate decarboxylation | C00080 + C04236 => C00011 + C00233 | cytoplasm | - | - | -
dCMP aminohydrolase | C00001 + C00080 + C00239 => C00014 + C00365 | cytoplasm | - | comEB [BSU25580] | -
Xanthosine-5'-phosphate:ammonia ligase (AMP-forming) | C00014 + C00002 + C00655 => C00013 + C00080 + C00020 + C00144 | cytoplasm | - | - | -
ATP:(d)GMP phosphotransferase | C00002 + C00144 => C00008 + C00035 | cytoplasm | - | gmk [BSU15680] | -
guanylate kinase (GMP:dATP) | C00144 + C00131 <=> C00035 + C00206 | cytoplasm | - | gmk [BSU15680] | -
ATP:nucleoside-diphosphate phosphatransferase | C00002 + C00206 => C00008 + C00131 | cytoplasm | - | ndk [BSU22730] | -
dATP:cytidine 5'-phosphotransferase | C00475 + C00131 => C00055 + C00206 | cytoplasm | - | udk [BSU27330] | -
dATP:uridine 5'-phosphotransferase | C00299 + C00131 => C00105 + C00206 | cytoplasm | - | udk [BSU27330] | -
ITP:uridine 5'-phosphotransferase | C00081 + C00299 <=> C00105 + C00104 | cytoplasm | - | udk [BSU27330] | -
ATP:nucleoside-diphosphate phosphatransferase | C00002 + C00104 => C00008 + C00081 | cytoplasm | - | ndk [BSU22730] | -
ITP diphosphohydrolase | C00001 + C00081 => C00009 + C00080 + C00104 | cytoplasm | - | rdgB [BSU28360] | -
Guanine aminohydrolase | C00001 + C00080 + C00242 => C00014 + C00385 | cytoplasm | - | guaN [BSU13170] | -
L-Isoleucine:NAD+ oxidoreductase(deaminating) | C00001 + C00003 + C00407 <=> C00080 + C00014 + C00004 + C00671 | cytoplasm | - | bcd [BSU24080] | -
ATP:butyrate 1-phosphotransferase | C00080 + C00002 + C00246 => C00008 + C02527 | cytoplasm | - | buk [BSU24070] | -
(R)-Glycerate:NAD+ oxidoreductase | C00003 + C00258 <=> C00080 + C00004 + C01146 | cytoplasm | - | ohaC [BSU13960] | -
(R,R)-Tartrate carboxy-lyase | C00080 + C00898 => C00011 + C00258 | cytoplasm | - | ycsA [BSU04000] | -
ATP:(R)-glycerate 3-phosphotransferase | C00002 + C00258 => C00008 + C00197 | cytoplasm | - | glxK [BSU40040] | -
2-Phospho-D-glycerate 2,3-phosphomutase | C00631 <=> C00197 | cytoplasm | - | pgm [BSU33910] | -
3-Phospho-D-glycerate transport in/out via proton symport | C00080 [extracellular] + C00197 [extracellular] <=> C00080 [cytoplasm] + C00197 [cytoplasm] | several | - | - | -
L-Arabitol:NAD+ 1-oxidoreductase | C00003 + C00532 <=> C00080 + C00004 + C00259 | cytoplasm | - | - | -
L-Homoserine:NADP+ oxidoreductase | C00006 + C00263 <=> C00080 + C00005 + C00441 | cytoplasm | - | hom [BSU32260] | -
NADPH:6,7-dihydropteridine oxidoreductase | C00080 + C00005 + C00268 <=> C00006 + C00272 | cytoplasm | - | ydgI [BSU05660] or hypO [BSU07830] or ydfN [BSU05480] or noxC [BSU19550] | -
Isocitrate:NADP+ oxidoreductase (decarboxylating) | C00006 + C00311 <=> C00080 + C00005 + C05379 | cytoplasm | - | icd [BSU29130] | -

Subsystem: Cofactors, Vitamins, Prosthetic Groups, Pigments